Reduced_model_CF_ZeLa_P6_Bio148 (LewisLabUCSD/iCHO3K): FATTY ACID METABOLISM (part 6 of 8)
Organism: an organism or community that the file does not name
1248 reactions and 124 genes.

797. Palmitoyl Coenzyme A Hydrolase (HMR_0342)
   h2o + hexacosanoyl coa n c260coa c47h82n7o17p3s → proton + coenzyme a + Hexacosanoic acid  (cytosol)
   Genes: LOC100753222 or LOC100753824 or Acot7 or Baat or LOC100756541 or Them5 or Them4 or LOC100772859 or LOC100773433 or LOC118238884

798. Very-Long-Chain 3-Oxoacyl Coenzyme A Synthase (HMR_2332)
   proton + nervonyl coenzyme a + malonyl coa c24h33n7o19p3s → co2 + coenzyme a + 3-oxo-hexacosenoyl coenzyme a  (cytosol)
   Genes: Elovl5 or Elovl1 or Elovl4 or Elovl3 or Elovl7 or LOC100763438 or Elovl2

799. Very-Long-Chain 3-Oxoacyl Coenzyme A Reductase (HMR_2334)
   proton + nicotinamide adenine dinucleotide phosphate - reduced + 3-oxo-hexacosenoyl coenzyme a → nicotinamide adenine dinucleotide phosphate + 3(s)-hydroxy-hexacosenoyl coenzyme a  (cytosol)
   Genes: Hsd17b12

800. Very-Long-Chain (3R)-3-Hydroxyacyl Coenzyme A Dehydratase (HMR_2336)
   3(s)-hydroxy-hexacosenoyl coenzyme a → h2o + trans,cis-2,17-hexacosadienoyl coenzyme a  (cytosol)
   Genes: Hacd3 or Higd2a or Hacd1 or Hacd4 or Hacd2

801. Very-Long-Chain Enoyl Coenzyme A Reductase (HMR_2338)
   proton + nicotinamide adenine dinucleotide phosphate - reduced + trans,cis-2,17-hexacosadienoyl coenzyme a → nicotinamide adenine dinucleotide phosphate + 17z-hexacosenoyl coenzyme a  (cytosol)
   Genes: Tecr or Tecrl

802. Long-Chain-Fatty-Acid Coenzyme A Ligase (HMR_0345)
   atp c10h12n5o13p3 + coenzyme a + 17z-hexacosenoic acid ⇌ amp c10h12n5o7p + diphosphate + 17z-hexacosenoyl coenzyme a  (cytosol)
   Genes: Acsl4 or Acsbg1 or Acsl3 or Acsbg2 or Slc27a2 or Acsl1 or Acsl6 or Acsl5

803. Palmitoyl Coenzyme A Hydrolase (HMR_0346)
   h2o + 17z-hexacosenoyl coenzyme a → proton + coenzyme a + 17z-hexacosenoic acid  (cytosol)
   Genes: LOC100753222 or LOC100753824 or Acot7 or Baat or LOC100756541 or Them5 or Them4 or LOC100772859 or LOC100773433 or LOC118238884

804. Very-Long-Chain 3-Oxoacyl Coenzyme A Synthase (HMR_2361)
   proton + malonyl coa c24h33n7o19p3s + 6Z,9Z-octadecadienoyl-CoA → co2 + coenzyme a + 3-oxo-eicosadienoyl coenzyme a  (cytosol)
   Genes: Elovl5 or Elovl1 or Elovl4 or Elovl3 or Elovl7 or LOC100763438 or Elovl2

805. Very-Long-Chain 3-Oxoacyl Coenzyme A Reductase (HMR_2362)
   proton + nicotinamide adenine dinucleotide phosphate - reduced + 3-oxo-eicosadienoyl coenzyme a → nicotinamide adenine dinucleotide phosphate + 3(s)-hydroxy-3-oxo-eicosadienoyl coenzyme a  (cytosol)
   Genes: Hsd17b12

806. Very-Long-Chain (3R)-3-Hydroxyacyl Coenzyme A Dehydratase (HMR_2363)
   3(s)-hydroxy-3-oxo-eicosadienoyl coenzyme a → h2o + trans,cis-2,8,11-eicosatrienoyl coenzyme a  (cytosol)
   Genes: Hacd3 or Higd2a or Hacd1 or Hacd4 or Hacd2

807. Very-Long-Chain Enoyl Coenzyme A Reductase (HMR_2364)
   proton + nicotinamide adenine dinucleotide phosphate - reduced + trans,cis-2,8,11-eicosatrienoyl coenzyme a → nicotinamide adenine dinucleotide phosphate + 8z,11z-eicosadienoyl coenzyme a  (cytosol)
   Genes: Tecr or Tecrl

808. Long-Chain-Fatty-Acid Coenzyme A Ligase (HMR_0301)
   atp c10h12n5o13p3 + coenzyme a + 8z,11z-eicosadienoic acid ⇌ amp c10h12n5o7p + diphosphate + 8z,11z-eicosadienoyl coenzyme a  (cytosol)
   Genes: Acsl4 or Acsbg1 or Acsl3 or Acsbg2 or Slc27a2 or Acsl1 or Acsl6 or Acsl5

809. Palmitoyl Coenzyme A Hydrolase (HMR_0302)
   h2o + 8z,11z-eicosadienoyl coenzyme a → proton + coenzyme a + 8z,11z-eicosadienoic acid  (cytosol)
   Genes: LOC100753222 or LOC100753824 or Acot7 or Baat or LOC100756541 or Them5 or Them4 or LOC100772859 or LOC100773433 or LOC118238884

810. HMR 2365 (HMR_2365)
   proton + o2 + nicotinamide adenine dinucleotide phosphate - reduced + 8z,11z-eicosadienoyl coenzyme a → 2 h2o + nicotinamide adenine dinucleotide phosphate + 5z,8z,11z-eicosatrienoyl coenzyme a  (cytosol)
   Genes: Fads2 or Fads1 or Fads3

811. Long-Chain-Fatty-Acid Coenzyme A Ligase (HMR_0305)
   atp c10h12n5o13p3 + coenzyme a + 5z,8z,11z-eicosatrienoic acid ⇌ amp c10h12n5o7p + proton + diphosphate + 5z,8z,11z-eicosatrienoyl coenzyme a  (cytosol)
   Genes: Acsl4 or Acsbg1 or Acsl3 or Acsbg2 or Slc27a2 or Acsl1 or Acsl6 or Acsl5

812. Palmitoyl Coenzyme A Hydrolase (HMR_0306)
   h2o + 5z,8z,11z-eicosatrienoyl coenzyme a → coenzyme a + 5z,8z,11z-eicosatrienoic acid  (cytosol)
   Genes: LOC100753222 or LOC100753824 or Acot7 or Baat or LOC100756541 or Them5 or Them4 or LOC100772859 or LOC100773433 or LOC118238884

813. b-ketoacyl synthetase (palmitate, n-C16:0) (KAS8), EC 2.3.1.41, 2.3.1.85
   20 proton + 14 nicotinamide adenine dinucleotide phosphate - reduced + acetyl-coa + 7 malonyl coa c24h33n7o19p3s → 6 h2o + 7 co2 + 14 nicotinamide adenine dinucleotide phosphate + 8 coenzyme a + hexadecanoate (n-c16:0)  (cytosol)
   Genes: Fasn or (Fasn and LOC100763438) or Elovl5 or Elovl2

814. RE3103 (RE3103C)
   proton + gamma-linolenoyl-coa + malonyl coa c24h33n7o19p3s → co2 + coenzyme a + 3-oxo-dihomo-gama-linolenoyl-coa  (cytosol)
   Genes: Elovl4 or LOC100763438 or Elovl5 or Elovl2

815. RE3165 (RE3165C)
   proton + dihomo-gamma-linolenyl coenzyme a + malonyl coa c24h33n7o19p3s → co2 + coenzyme a + 3-oxo-docosa-cis,cis,cis-10,13,16-trienoyl-coa  (cytosol)
   Genes: Elovl4 or LOC100763438 or Elovl5 or Elovl2

816. RE3166 (RE3166C)
   proton + nicotinamide adenine dinucleotide phosphate - reduced + 3-oxo-docosa-cis,cis,cis-10,13,16-trienoyl-coa ⇌ nicotinamide adenine dinucleotide phosphate + 3(s)-hydroxy-10,13,16-all-cis-docosatrienoyl-coa  (cytosol)

817. RE3167 (RE3167C)
   3(s)-hydroxy-10,13,16-all-cis-docosatrienoyl-coa ⇌ h2o + trans,cis,cis,cis-2,10,13,16-docosatetraenoyl-coa  (cytosol)

818. RE3168 (RE3168C)
   proton + nicotinamide adenine dinucleotide phosphate - reduced + trans,cis,cis,cis-2,10,13,16-docosatetraenoyl-coa ⇌ nicotinamide adenine dinucleotide phosphate + cis,cis,cis-10,13,16-docosatrienoyl-coa  (cytosol)

819. Long-Chain-Fatty-Acid Coenzyme A Ligase (HMR_0437)
   atp c10h12n5o13p3 + coenzyme a + 10z,13z,16z-docosatriynoic acid ⇌ amp c10h12n5o7p + diphosphate + cis,cis,cis-10,13,16-docosatrienoyl-coa  (cytosol)
   Genes: Acsl4 or Acsbg1 or Acsl3 or Acsbg2 or Slc27a2 or Acsl1 or Acsl6 or Acsl5

820. Palmitoyl Coenzyme A Hydrolase (HMR_0438)
   h2o + cis,cis,cis-10,13,16-docosatrienoyl-coa → proton + coenzyme a + 10z,13z,16z-docosatriynoic acid  (cytosol)
   Genes: LOC100753222 or LOC100753824 or Acot7 or Baat or LOC100756541 or Them5 or Them4 or LOC100772859 or LOC100773433 or LOC118238884

821. RE3170 (RE3170C)
   proton + eicosatetranoyl coenzyme a + malonyl coa c24h33n7o19p3s → co2 + coenzyme a + 3-oxo-docosa-10,13,16,19-all-cis-tetraenoyl-coa  (cytosol)
   Genes: Elovl4 or LOC100763438 or Elovl5 or Elovl2

822. RE3171 (RE3171C)
   proton + nicotinamide adenine dinucleotide phosphate - reduced + 3-oxo-docosa-10,13,16,19-all-cis-tetraenoyl-coa ⇌ nicotinamide adenine dinucleotide phosphate + 3(s)-hydroxy-docosa-10,13,16,19-all-cis-tetraenoyl-coa  (cytosol)

823. RE3172 (RE3172C)
   3(s)-hydroxy-docosa-10,13,16,19-all-cis-tetraenoyl-coa ⇌ h2o + trans,cis,cis,cis,cis-2,10,13,16,19-docosapentaenoyl-coa  (cytosol)

824. RE3169 (RE3169C)
   proton + nicotinamide adenine dinucleotide phosphate - reduced + trans,cis,cis,cis,cis-2,10,13,16,19-docosapentaenoyl-coa ⇌ nicotinamide adenine dinucleotide phosphate + all-cis-10,13,16,19-docosatetraenoyl-coa  (cytosol)

825. Long-Chain-Fatty-Acid Coenzyme A Ligase (HMR_0389)
   atp c10h12n5o13p3 + coenzyme a + 10z,13z,16z,19z-docosatetraenoic acid ⇌ amp c10h12n5o7p + diphosphate + all-cis-10,13,16,19-docosatetraenoyl-coa  (cytosol)
   Genes: Acsl4 or Acsbg1 or Acsl3 or Acsbg2 or Slc27a2 or Acsl1 or Acsl6 or Acsl5

826. Palmitoyl Coenzyme A Hydrolase (HMR_0390)
   h2o + all-cis-10,13,16,19-docosatetraenoyl-coa → proton + coenzyme a + 10z,13z,16z,19z-docosatetraenoic acid  (cytosol)
   Genes: LOC100753222 or LOC100753824 or Acot7 or Baat or LOC100756541 or Them5 or Them4 or LOC100772859 or LOC100773433 or LOC118238884

827. RE3174 (RE3174C)
   proton + malonyl coa c24h33n7o19p3s + all-cis-10,13,16,19-docosatetraenoyl-coa → co2 + coenzyme a + 3-oxo-tetracosa-12,15,18,21-all-cis-tetraenoyl-coa  (cytosol)
   Genes: Elovl4 or LOC100763438 or Elovl5 or Elovl2

828. acyl-CoA dehydrogenase (n-9,C18:1) (ACOAD181n9m)
   flavin adenine dinucleotide oxidized + 9-octadecenoyl-coa; cis-9-octadecenoyl-coa → flavin adenine dinucleotide reduced + (2E,9Z)-octadecadienoyl-CoA(4-)  (mitochondrion)
   Genes: Acadl or Acadvl or Acad9

829. acyl-CoA dehydrogenase (n-3,C18:3) (ACOAD183n3m)
   flavin adenine dinucleotide oxidized → flavin adenine dinucleotide reduced  (mitochondrion)
   Genes: Acadl or Acadvl or Acad9

830. acyl-CoA oxidase (n-3,C20:4) (ACOAD204n3p)
   o2 + eicosatetranoyl-coa; (8z,11z,14z,17z)-eicosatetraenoyl-coa → hydrogen peroxide + eicosa-2e,8z,11z,14z,17z-pentaenoyl-coa  (peroxisome)
   Genes: Acox1

831. 3-hydroxyacyl-CoA dehydratase (n-3,C20:4) (3HAD204n3p)
   h2o + eicosa-2e,8z,11z,14z,17z-pentaenoyl-coa ⇌ 3(s)-hydroxy-all-cis-8,11,14,17-eicosatetraenoyl-coa  (peroxisome)
   Genes: Hsd17b4 or Ehhadh

832. 3-hydroxyacyl-CoA dehydrogenase (n-3,C20:4) (3HDH204n3p)
   nicotinamide adenine dinucleotide + 3(s)-hydroxy-all-cis-8,11,14,17-eicosatetraenoyl-coa → proton + nicotinamide adenine dinucleotide - reduced + 3-oxo-eicosa-8,11,14,17-all-cis-tetraenoyl-coa  (peroxisome)
   Genes: Hsd17b4 or Ehhadh

833. acetyl-CoA C-acyltransferase (n-3,C20:4) (ACACT204n3p)
   coenzyme a + 3-oxo-eicosa-8,11,14,17-all-cis-tetraenoyl-coa → acetyl-coa + stearidonyl coenzyme a  (peroxisome)
   Genes: LOC100754813 or LOC100753943

834. acyl-CoA dehydrogenase (n-3,C22:5) (ACOAD2251n3p)
   clupanodonyl coa + flavin adenine dinucleotide oxidized → flavin adenine dinucleotide reduced + 2-trans-7,10,13,16,19-all-cis-docosahexaenoyl-coa  (peroxisome)
   Genes: Acox1

835. 3-hydroxyacyl-CoA dehydratase (n-3,C22:5) (3HAD2251n3p)
   h2o + 2-trans-7,10,13,16,19-all-cis-docosahexaenoyl-coa ⇌ 3(s)-hydroxy-docosa-7,10,13,16,19-all-cis-pentaenoyl-coa  (peroxisome)
   Genes: Hsd17b4 or Ehhadh

836. 3-hydroxyacyl-CoA dehydrogenase (n-3,C22:5) (3HDH2251n3p)
   nicotinamide adenine dinucleotide + 3(s)-hydroxy-docosa-7,10,13,16,19-all-cis-pentaenoyl-coa → proton + nicotinamide adenine dinucleotide - reduced + 3-oxo-docosa-7,10,13,16,19-all-cis-pentaenoyl-coa  (peroxisome)
   Genes: Hsd17b4 or Ehhadh

837. acetyl-CoA C-acyltransferase (n-3,C22:5) (ACACT2251n3p)
   coenzyme a + 3-oxo-docosa-7,10,13,16,19-all-cis-pentaenoyl-coa → acetyl-coa + timnodonyl coenzyme a  (peroxisome)
   Genes: LOC100754813 or LOC100753943

838. acyl-CoA oxidase (n-6,C24:4) (ACOAD244n6p)
   o2 + tetracosatetraenoyl coenzyme a → hydrogen peroxide + 2-trans-9,12,15,18-all-cis-tetracosapentaenoyl-coa  (peroxisome)
   Genes: Acox1

839. 3-hydroxyacyl-CoA dehydratase (n-6,C24:4) (3HAD244n6p)
   h2o + 2-trans-9,12,15,18-all-cis-tetracosapentaenoyl-coa ⇌ 3(s)-hydroxy-tetracosa-12,15,18,21-all-cis-tetraenoyl-coa  (peroxisome)
   Genes: Hsd17b4 or Ehhadh

840. 3-hydroxyacyl-CoA dehydrogenase (n-6,C24:4) (3HDH244n6p)
   nicotinamide adenine dinucleotide + 3(s)-hydroxy-tetracosa-12,15,18,21-all-cis-tetraenoyl-coa → proton + nicotinamide adenine dinucleotide - reduced + 3-oxo-tetracosa-9,12,15,18-all-cis-tetraenoyl-coa  (peroxisome)
   Genes: Hsd17b4 or Ehhadh

841. acetyl-CoA C-acyltransferase (n-6,C24:4) (ACACT244n6p)
   coenzyme a + 3-oxo-tetracosa-9,12,15,18-all-cis-tetraenoyl-coa → acetyl-coa + adrenyl coenzyme a  (peroxisome)
   Genes: LOC100754813 or LOC100753943

842. acyl-CoA oxidase (n-6,C24:5) (ACOAD245n6p)
   o2 + tetracosapentaenoyl coenzyme a, n-6 → hydrogen peroxide + (6Z,9Z,12Z,15Z)-tetracosahexaenoyl-CoA  (peroxisome)
   Genes: Acox1

843. 3-hydroxyacyl-CoA dehydratase (n-6,C24:5) (3HAD245n6p)
   h2o + (6Z,9Z,12Z,15Z)-tetracosahexaenoyl-CoA ⇌ (S)-3-hydroxy-(6Z,9Z,12Z,15Z,18Z)-tetracosapentaenoyl-CoA  (peroxisome)
   Genes: Hsd17b4 or Ehhadh

844. 3-hydroxyacyl-CoA dehydrogenase (n-6,C24:5) (RE3156X)
   nicotinamide adenine dinucleotide + (S)-3-hydroxy-(6Z,9Z,12Z,15Z,18Z)-tetracosapentaenoyl-CoA → proton + nicotinamide adenine dinucleotide - reduced + (6Z,9Z,12Z,15Z,18Z)-3-oxotetracosapentaenoyl-CoA(4-)  (peroxisome)
   Genes: Hsd17b4 or Ehhadh

845. acetyl-CoA C-acyltransferase (n-6,C24:5) (ACACT245n6p)
   coenzyme a + (6Z,9Z,12Z,15Z,18Z)-3-oxotetracosapentaenoyl-CoA(4-) → acetyl-coa + docosa-4,7,10,13,16-pentaenoyl coenzyme a  (peroxisome)
   Genes: LOC100754813 or LOC100753943

846. acyl-CoA oxidase (n-3,C24:6) (ACOAD246n3p)
   o2 + tetracosahexaenoyl coenzyme a → hydrogen peroxide + coa molecule that has a modified version of the same 24-carbon fatty acid, with a hydroxyl group added at the third carbon position  (peroxisome)
   Genes: Acox1

847. 3-hydroxyacyl-CoA dehydratase (n-3,C24:6) (3HAD246n3p)
   h2o + coa molecule that has a modified version of the same 24-carbon fatty acid, with a hydroxyl group added at the third carbon position ⇌ (3s)-hydroxy-tetracosa-6,9,12,15,18,21-all-cis-hexaenoyl coenzyme a  (peroxisome)
   Genes: Hsd17b4 or Ehhadh

848. 3-hydroxyacyl-CoA dehydrogenase (n-3,C24:6) (3HDH246n3p)
   nicotinamide adenine dinucleotide + (3s)-hydroxy-tetracosa-6,9,12,15,18,21-all-cis-hexaenoyl coenzyme a → proton + nicotinamide adenine dinucleotide - reduced + 3-oxo-(6Z,9Z,12Z,15Z,18Z,21Z)-tetracosahexaenoyl-CoA  (peroxisome)
   Genes: Hsd17b4 or Ehhadh

849. acetyl-CoA C-acyltransferase (n-3,C24:6) (ACACT246n3p)
   coenzyme a + 3-oxo-(6Z,9Z,12Z,15Z,18Z,21Z)-tetracosahexaenoyl-CoA → acetyl-coa + cervonyl coenzyme a  (peroxisome)
   Genes: LOC100754813 or LOC100753943

850. acyl-CoA oxidase (n-3,C22:6) (ACOAD226n3p)
   o2 + cervonyl coenzyme a → hydrogen peroxide + (2E,4Z,7Z,10Z,13Z,16Z,19Z)-docosaheptaenoyl-coenzyme A  (peroxisome)
   Genes: Acox1

851. 3-hydroxyacyl-CoA dehydratase (n-3,C22:6) (3HAD226n3p)
   h2o + (2E,4Z,7Z,10Z,13Z,16Z,19Z)-docosaheptaenoyl-coenzyme A ⇌ 3(s)-hydroxy-docosa-7,10,13,16-all-cis-tetraenoyl-coa  (peroxisome)
   Genes: Hsd17b4 or Ehhadh

852. 3-hydroxyacyl-CoA dehydrogenase (n-3,C22:6) (3HDH226n3p)
   nicotinamide adenine dinucleotide + 3(s)-hydroxy-docosa-7,10,13,16-all-cis-tetraenoyl-coa → proton + nicotinamide adenine dinucleotide - reduced + (7Z,10Z,13Z,16Z)-3-oxodocosatetraenoyl-CoA(4-)  (peroxisome)
   Genes: Hsd17b4 or Ehhadh

853. acetyl-CoA C-acyltransferase (n-3,C22:6) (ACACT226n3p)
   coenzyme a + (7Z,10Z,13Z,16Z)-3-oxodocosatetraenoyl-CoA(4-) → acetyl-coa + timnodonyl coenzyme a  (peroxisome)
   Genes: LOC100754813 or LOC100753943

854. acyl-CoA oxidase (n-C26:0) (ACOAD260p)
   o2 + hexacosanoyl coa n c260coa c47h82n7o17p3s → hydrogen peroxide + trans-2,3-dehydrohexacosanoyl-coa  (peroxisome)
   Genes: Acox1

855. 3-hydroxyacyl-CoA dehydratase (n-C26:0) (3HAD260p)
   h2o + trans-2,3-dehydrohexacosanoyl-coa ⇌ 3-hydroxyhexacosanoyl coa  (peroxisome)
   Genes: Hsd17b4 or Ehhadh

856. acetyl-CoA C-acyltransferase (n-C26:0) (ACACT260p)
   coenzyme a + 3-hydroxyhexacosanoyl coa → acetyl-coa + Lignoceroyl coenzyme A  (peroxisome)
   Genes: LOC100754813 or LOC100753943

857. acyl-CoA oxidase (n-C24:0) (HMR_3062)
   o2 + Lignoceroyl coenzyme A → hydrogen peroxide + (2e)-tetracosenoyl-coa  (peroxisome)
   Genes: Acox1

858. 3-hydroxyacyl-CoA dehydratase (n-C24:0) (HMR_3063)
   h2o + (2e)-tetracosenoyl-coa ⇌ 3-hydroxytetracosanoyl-coa  (peroxisome)
   Genes: Hsd17b4 or Ehhadh

859. 3-hydroxyacyl-CoA dehydrogenase (n-C24:0) (HMR_3064)
   nicotinamide adenine dinucleotide + 3-hydroxytetracosanoyl-coa → proton + nicotinamide adenine dinucleotide - reduced + 3-oxotetracosanoyl-coa  (peroxisome)
   Genes: Hsd17b4 or Ehhadh

860. acetyl-CoA C-acyltransferase (n-C24:0) (HMR_3065)
   coenzyme a + 3-oxotetracosanoyl-coa → acetyl-coa + docosanoyl coenzyme a  (peroxisome)
   Genes: LOC100754813 or LOC100753943

861. acyl-CoA oxidase (n-C22:0) (HMR_3066)
   o2 + docosanoyl coenzyme a → hydrogen peroxide + (2e)-docosenoyl coenzyme a  (peroxisome)
   Genes: Acox1

862. 3-hydroxyacyl-CoA dehydratase (n-C22:0) (HMR_3067)
   h2o + (2e)-docosenoyl coenzyme a ⇌ 3-hydroxydocosanoyl-coa (4-)  (peroxisome)
   Genes: Hsd17b4 or Ehhadh

863. 3-hydroxyacyl-CoA dehydrogenase (n-C22:0) (HMR_3068)
   nicotinamide adenine dinucleotide + 3-hydroxydocosanoyl-coa (4-) → proton + nicotinamide adenine dinucleotide - reduced + 3-oxodocosanoyl-coa(4-)  (peroxisome)
   Genes: Hsd17b4 or Ehhadh

864. acetyl-CoA C-acyltransferase (n-C22:0) (HMR_3069)
   coenzyme a + 3-oxodocosanoyl-coa(4-) → acetyl-coa + arachidyl coenzyme a  (peroxisome)
   Genes: LOC100754813 or LOC100753943

865. acyl-CoA oxidase (n-C20:0) (HMR_3070)
   o2 + arachidyl coenzyme a → hydrogen peroxide + trans-2-icosenoyl-CoA(4-)  (peroxisome)
   Genes: Acox1

866. 3-hydroxyacyl-CoA dehydratase (n-C20:0) (HMR_3071)
   h2o + trans-2-icosenoyl-CoA(4-) ⇌ 3-hydroxyeicosanoyl-coa (4-)  (peroxisome)
   Genes: Hsd17b4 or Ehhadh

867. 3-hydroxyacyl-CoA dehydrogenase (n-C20:0) (HMR_3072)
   nicotinamide adenine dinucleotide + 3-hydroxyeicosanoyl-coa (4-) → proton + nicotinamide adenine dinucleotide - reduced + 3-oxoicosanoyl-coa(4-)  (peroxisome)
   Genes: Hsd17b4 or Ehhadh

868. acetyl-CoA C-acyltransferase (n-C20:0) (HMR_3073)
   coenzyme a + 3-oxoicosanoyl-coa(4-) → acetyl-coa + stearoyl-coa (n-c18:0coa)  (peroxisome)
   Genes: LOC100754813 or LOC100753943

869. acyl-CoA oxidase (n-C18:0) (HMR_3074)
   o2 + stearoyl-coa (n-c18:0coa) → hydrogen peroxide + trans-octadec-2-enoyl-coa  (peroxisome)
   Genes: Acox1

870. peroxisomal acyl-CoA thioesterase (C18:12) (ACOATE1812p)
   h2o + trans-octadec-2-enoyl-coa → proton + coenzyme a + elaidate  (peroxisome)
   Genes: Them5 or LOC100773433

871. fatty-acid--CoA ligase (n-C18:13) (FACOAL1812x)
   coenzyme a + atp c10h12n5o13p3 + elaidate → diphosphate + amp c10h12n5o7p + trans-octadec-2-enoyl-coa  (peroxisome)
   Genes: Acsl1 or Acsl3 or Acsl4 or Acsl5 or Acsl6 or Acsbg1 or Acsbg2 or LOC100773414

872. 3-hydroxyacyl-CoA dehydratase (n-C18:0) (HMR_3075)
   h2o + trans-octadec-2-enoyl-coa ⇌ 3-hydroxyoctadecanoyl-coa(4-)  (peroxisome)
   Genes: Hsd17b4 or Ehhadh

873. 3-hydroxyacyl-CoA dehydrogenase (n-C18:0) (HMR_3076)
   nicotinamide adenine dinucleotide + 3-hydroxyoctadecanoyl-coa(4-) → proton + nicotinamide adenine dinucleotide - reduced + 3-oxooctadecanoyl-coa(4-)  (peroxisome)
   Genes: Hsd17b4 or Ehhadh

874. acetyl-CoA C-acyltransferase (n-C18:0) (ACACT8p)
   coenzyme a + 3-oxooctadecanoyl-coa(4-) → acetyl-coa + palmitoyl-coa (n-c16:0coa)  (peroxisome)
   Genes: LOC100754813 or LOC100753943

875. acyl-CoA oxidase (n-C16:0) (ACOAO7p)
   o2 + palmitoyl-coa (n-c16:0coa) → hydrogen peroxide + trans-hexadec-2-enoyl-coa  (peroxisome)
   Genes: Acox1

876. 3-hydroxyacyl-CoA dehydratase (n-C16:0) (r0717)
   h2o + trans-hexadec-2-enoyl-coa ⇌ (s)-3-hydroxyhexadecanoyl-coa  (peroxisome)
   Genes: Ehhadh

877. 3-hydroxyacyl-CoA dehydrogenase (n-C16:0) (r0715)
   nicotinamide adenine dinucleotide + (s)-3-hydroxyhexadecanoyl-coa → proton + nicotinamide adenine dinucleotide - reduced + 3-oxohexadecanoyl-coa  (peroxisome)
   Genes: Hsd17b4 or Ehhadh

878. acetyl-CoA C-acyltransferase (n-C16:0) (ACACT7p), EC 2.3.1.155, 2.3.1.16, 2.3.1.9
   coenzyme a + 3-oxohexadecanoyl-coa → acetyl-coa + tetradecanoyl-coa (n-c14:0coa)  (peroxisome)
   Genes: LOC100754813 or LOC100753943

879. acyl-CoA oxidase (n-C14:0) (ACOAD140p)
   o2 + tetradecanoyl-coa (n-c14:0coa) → hydrogen peroxide + (2e)-tetradecenoyl coenzyme a  (peroxisome)
   Genes: Acox3 or Acox1

880. 3-hydroxyacyl-CoA dehydratase (n-C14:0) (3HAD140p)
   h2o + (2e)-tetradecenoyl coenzyme a ⇌ (s)-3-hydroxytetradecanoyl-coa  (peroxisome)
   Genes: Hsd17b4 or Ehhadh

881. 3-hydroxyacyl-CoA dehydrogenase (n-C14:0) (r0719)
   nicotinamide adenine dinucleotide + (s)-3-hydroxytetradecanoyl-coa → proton + nicotinamide adenine dinucleotide - reduced + 3-oxotetradecanoyl-coa  (peroxisome)
   Genes: Hsd17b4 or Ehhadh

882. acetyl-CoA C-acyltransferase (n-C14:0) (ACACT6p), EC 2.3.1.16, 2.3.1.9
   coenzyme a + 3-oxotetradecanoyl-coa → acetyl-coa + dodecanoyl-coa (n-c12:0coa)  (peroxisome)
   Genes: LOC100754813 or LOC100753943

883. acyl-CoA oxidase (n-C12:0) (r1443)
   o2 + dodecanoyl-coa (n-c12:0coa) → hydrogen peroxide + trans-dodec-2-enoyl-coa  (peroxisome)
   Genes: Acox3 or Acox1

884. 3-hydroxyacyl-CoA dehydratase (n-C12:0) (r0661)
   h2o + trans-dodec-2-enoyl-coa ⇌ (s)-3-hydroxydodecanoyl-coa  (peroxisome)
   Genes: Ehhadh

885. 3-hydroxyacyl-CoA dehydrogenase (n-C12:0) (r0723)
   nicotinamide adenine dinucleotide + (s)-3-hydroxydodecanoyl-coa → proton + nicotinamide adenine dinucleotide - reduced + 3-oxododecanoyl-coa  (peroxisome)
   Genes: Hsd17b4 or Ehhadh

886. acetyl-CoA C-acyltransferase (n-C12:0) (ACACT5p), EC 2.3.1.9
   coenzyme a + 3-oxododecanoyl-coa → acetyl-coa + decanoyl-coa (n-c10:0coa)  (peroxisome)
   Genes: LOC100754813 or LOC100753943

887. peroxisomal acyl-CoA thioesterase (C10:0) (ACOATE100p)
   h2o + decanoyl-coa (n-c10:0coa) → proton + coenzyme a + decanoate (n-c10:0)  (peroxisome)
   Genes: Them5 or LOC100773433

888. Fatty acid CoA ligase decanoate peroxisomal (FACOAL100p), EC 6.2.1.3
   coenzyme a + atp c10h12n5o13p3 + decanoate (n-c10:0) ⇌ diphosphate + amp c10h12n5o7p + decanoyl-coa (n-c10:0coa)  (peroxisome)
   Genes: Mecr

889. acyl-CoA oxidase (n-C10:0) (r1445)
   o2 + decanoyl-coa (n-c10:0coa) → hydrogen peroxide + trans-dec-2-enoyl-coa  (peroxisome)
   Genes: Acox3 or Acox1

890. 3-hydroxyacyl-CoA dehydratase (n-C10:0) (r0729)
   h2o + trans-dec-2-enoyl-coa ⇌ (s)-3-hydroxydecanoyl-coa  (peroxisome)
   Genes: Ehhadh

891. (S)-Hydroxydecanoyl-CoA:NAD+ oxidoreductase Fatty acid elongation in mitochondria / Fatty acid metabolism EC:1.1.1.211 EC:1.1.1.35 (r0727)
   nicotinamide adenine dinucleotide + (s)-3-hydroxydecanoyl-coa → proton + nicotinamide adenine dinucleotide - reduced + 3-oxodecanoyl-coa  (peroxisome)
   Genes: Ehhadh

892. acetyl-CoA C-acyltransferase (n-C10:0) (ACACT4p), EC 2.3.1.16, 2.3.1.9
   coenzyme a + 3-oxodecanoyl-coa → acetyl-coa + octanoyl-coa (n-c8:0coa)  (peroxisome)
   Genes: LOC100754813 or LOC100753943

893. acyl-CoA oxidase (n-C8:0) (HMR_3094)
   o2 + octanoyl-coa (n-c8:0coa) → hydrogen peroxide + (2e)-octenoyl coenzyme a  (peroxisome)
   Genes: Acox1

894. 3-hydroxyacyl-CoA dehydratase (n-C8:0) (HMR_3095)
   h2o + (2e)-octenoyl coenzyme a ⇌ (s)-3-hydroxyoctanoyl-coa  (peroxisome)
   Genes: Hsd17b4 or Ehhadh

895. 3-hydroxyacyl-CoA dehydrogenase (n-C8:0) (HMR_3096)
   nicotinamide adenine dinucleotide + (s)-3-hydroxyoctanoyl-coa → proton + nicotinamide adenine dinucleotide - reduced + 3-oxo-octanoyl coenzyme a  (peroxisome)
   Genes: Hsd17b4 or Ehhadh

896. acetyl-CoA C-acyltransferase (n-C8:0) (HMR_3097)
   coenzyme a + 3-oxo-octanoyl coenzyme a → acetyl-coa + hexanoyl-coa (n-c6:0coa)  (peroxisome)
   Genes: LOC100754813 or LOC100753943

897. acyl-CoA oxidase (n-C6:0) (HMR_3098)
   o2 + hexanoyl-coa (n-c6:0coa) → hydrogen peroxide + trans-hex-2-enoyl-coa  (peroxisome)
   Genes: Acox1

898. 3-hydroxyacyl-CoA dehydratase (n-C6:0) (HMR_3099)
   h2o + trans-hex-2-enoyl-coa ⇌ (S)-3-Hydroxyhexanoyl-CoA  (peroxisome)
   Genes: Hsd17b4 or Ehhadh

899. 3-hydroxyacyl-CoA dehydrogenase (n-C6:0) (HMR_3100)
   nicotinamide adenine dinucleotide + (S)-3-Hydroxyhexanoyl-CoA → proton + nicotinamide adenine dinucleotide - reduced + 3-oxohexanoyl-coa  (peroxisome)
   Genes: Hsd17b4 or Ehhadh

900. acetyl-CoA C-acyltransferase (n-C6:0) (HMR_3101)
   coenzyme a + 3-oxohexanoyl-coa → acetyl-coa + butanoyl-coa  (peroxisome)
   Genes: LOC100754813 or LOC100753943

901. Butanoyl-CoA:oxygen 2-oxidoreductase (HMR_3102)
   o2 + butanoyl-coa → hydrogen peroxide + crotonoyl-coa  (peroxisome)
   Genes: Acox1

902. peroxisomal acyl-CoA thioesterase (C8:0) (PTE1x)
   h2o + octanoyl-coa (n-c8:0coa) → proton + coenzyme a + octanoate (n-c8:0)  (peroxisome)
   Genes: LOC100761464 or Acot7 or LOC100773433 or LOC100773723

903. fatty-acid--CoA ligase (n-C8:0) (FACOAL80x)
   coenzyme a + atp c10h12n5o13p3 + octanoate (n-c8:0) → diphosphate + amp c10h12n5o7p + octanoyl-coa (n-c8:0coa)  (peroxisome)
   Genes: LOC100767739 or LOC100767354 or Acsm3 or Acsf2

904. Octanoyl-CoA:L-carnitine O-octanoyltransferase EC:2.3.1.137 (r0637)
   l-carnitine + octanoyl-coa (n-c8:0coa) → coenzyme a + octanoyl carnitine  (peroxisome)
   Genes: Crot or Crat

905. peroxisomal acyl-CoA thioesterase (C14:0) (ACOATE140p)
   h2o + tetradecanoyl-coa (n-c14:0coa) → proton + coenzyme a + tetradecanoate (n-c14:0)  (peroxisome)
   Genes: Them5 or LOC100773433

906. fatty-acid--CoA ligase (n-C14:0) (FACOAL140x)
   coenzyme a + atp c10h12n5o13p3 + tetradecanoate (n-c14:0) → diphosphate + amp c10h12n5o7p + tetradecanoyl-coa (n-c14:0coa)  (peroxisome)
   Genes: Acsl3

907. peroxisomal acyl-CoA thioesterase (C16:0) (PTE2x), EC 3.1.2.2, 3.1.2.22
   h2o + palmitoyl-coa (n-c16:0coa) → proton + coenzyme a + hexadecanoate (n-c16:0)  (peroxisome)
   Genes: LOC100761464 or LOC100772859 or LOC100773723 or LOC100753522 or LOC100753222 or Ppt1 or Ppt2

908. fatty-acid--CoA ligase (n-C16:0) (FACOAL160x)
   coenzyme a + atp c10h12n5o13p3 + hexadecanoate (n-c16:0) → diphosphate + amp c10h12n5o7p + palmitoyl-coa (n-c16:0coa)  (peroxisome)
   Genes: Acsl1 or Acsl3 or Acsbg1 or Acsl4 or Acsl6 or LOC100772169 or Acsbg2 or Acsl5 or LOC100773414 or Slc27a3

909. peroxisomal acyl-CoA thioesterase (C18:0) (RE0344X)
   h2o + stearoyl-coa (n-c18:0coa) → proton + coenzyme a + octadecanoate (n-c18:0)  (peroxisome)
   Genes: LOC100761464 or LOC100772859 or LOC100773723 or LOC100753522 or LOC100773433 or Baat

910. fatty-acid--CoA ligase (n-C18:0) (FACOAL180x)
   coenzyme a + atp c10h12n5o13p3 + octadecanoate (n-c18:0) → diphosphate + amp c10h12n5o7p + stearoyl-coa (n-c18:0coa)  (peroxisome)
   Genes: Acsl1 or Acsl3 or Acsl4 or Acsl5 or Acsl6 or Acsbg1 or Acsbg2 or LOC100773414

911. peroxisomal acyl-CoA thioesterase (C20:0) (RE0577X)
   h2o + arachidyl coenzyme a → proton + coenzyme a + arachidate  (peroxisome)
   Genes: LOC100761464 or LOC100772859 or LOC100773723 or LOC100753522 or Ppt1 or LOC100773433

912. fatty-acid--CoA ligase (n-C20:0) (FACOAL200x)
   coenzyme a + atp c10h12n5o13p3 + arachidate → diphosphate + amp c10h12n5o7p + arachidyl coenzyme a  (peroxisome)
   Genes: Acsl1 or Acsl3 or Acsl4 or Acsl5 or Acsl6 or Acsbg2 or LOC100773414

913. peroxisomal acyl-CoA thioesterase (C22:0) (RE0578X)
   h2o + docosanoyl coenzyme a → proton + coenzyme a + behenate, docosanoate  (peroxisome)
   Genes: LOC100761464 or LOC100772859 or LOC100773723 or LOC100753522 or LOC100773433 or Baat

914. fatty-acid--CoA ligase (n-C22:0) (FACOAL220x)
   coenzyme a + atp c10h12n5o13p3 + behenate, docosanoate → diphosphate + amp c10h12n5o7p + docosanoyl coenzyme a  (peroxisome)
   Genes: Acsl1 or Acsl3 or Slc27a2 or Slc27a2 or Acsl4 or Acsl6 or LOC100772169 or Acsbg2 or Acsl5 or LOC100773414

915. peroxisomal acyl-CoA thioesterase (C24:0) (RE0579X)
   h2o + Lignoceroyl coenzyme A → proton + coenzyme a + lignocerate; tetracosanoic acid  (peroxisome)
   Genes: LOC100761464 or LOC100772859 or LOC100773723 or LOC100753522 or LOC100773433 or Baat

916. fatty-acid--CoA ligase (n-C24:0) (FACOAL240x)
   coenzyme a + atp c10h12n5o13p3 + lignocerate; tetracosanoic acid → diphosphate + amp c10h12n5o7p + Lignoceroyl coenzyme A  (peroxisome)
   Genes: Acsf3 or Slc27a1 or Acsbg2 or LOC100773414 or Slc27a2 or Slc27a3 or Slc27a4 or Slc27a5 or Slc27a6

917. acyl-coenzyme A thioesterase (n-C18:1CoA) (ACOATE181)
   h2o + 9-octadecenoyl-coa; cis-9-octadecenoyl-coa → proton + coenzyme a + octadecenoate (n-c18:1)  (cytosol)
   Genes: Acot7 or Acot11 or Acot13 or Acot12 or Them4

918. C181 fatty acid activation (FACOAL181i)
   atp c10h12n5o13p3 + coenzyme a + octadecenoate (n-c18:1) → amp c10h12n5o7p + diphosphate + octadecenoyl-coa (n-c18:1coa)  (cytosol)
   Genes: Acsl1 or Acsl3 or Acsbg1 or Acsl4 or Acsl6 or LOC100772169 or Acsbg2 or Acsl5 or LOC100773414 or Slc27a3

919. HMR 2359 (HMR_2359)
   proton + o2 + nicotinamide adenine dinucleotide phosphate - reduced + octadecenoyl-coa (n-c18:1coa) → 2 h2o + nicotinamide adenine dinucleotide phosphate + 6Z,9Z-octadecadienoyl-CoA  (cytosol)
   Genes: Fads2 or Fads1 or Fads3

920. acyl-CoA thioesterase (C18:22) (HMR_0276)
   h2o + 6Z,9Z-octadecadienoyl-CoA → proton + coenzyme a + linoelaidic acid (all trans c18:2)  (cytosol)
   Genes: Acot7 or Acot11 or Acot13 or LOC100773433

921. fatty-acid--CoA ligase (FACOAL1822)
   atp c10h12n5o13p3 + coenzyme a + linoelaidic acid (all trans c18:2) → amp c10h12n5o7p + diphosphate + 6Z,9Z-octadecadienoyl-CoA  (cytosol)
   Genes: Acsl1 or Acsl3 or Acsbg1 or Acsl4 or Acsl6 or LOC100772169 or Acsbg2 or Acsl5 or LOC100773414 or Slc27a3

922. mitochondrial acyl-CoA thioesterase (C18:1) (ACOATE181m)
   h2o + 9-octadecenoyl-coa; cis-9-octadecenoyl-coa → coenzyme a + proton + octadecenoate (n-c18:1); cis-9-octadecenoate  (mitochondrion)
   Genes: Acot7 or Acot11 or Acot13 or Them4 or Them5

923. alpha-Methylacyl-CoA racemase (dimethyl-nonanoyl-CoA) (AMACRDMNm)
   4,8 dimethylnonanoyl-coa ⇌ 4(s),8-dimethyl-nonanoyl-coa  (mitochondrion)
   Genes: LOC100758278

924. acyl-CoA dehydrogenase (dimethyl-nonanoyl-CoA) (ACOADDMNm)
   flavin adenine dinucleotide oxidized + 4(s),8-dimethyl-nonanoyl-coa → flavin adenine dinucleotide reduced + 4(r),8-dimethyl-trans-2-nonenoyl coenzyme a  (mitochondrion)
   Genes: Acadl or Acadvl or Acad9

925. 3-hydroxyacyl-CoA dehydratase (dimethyl-nonanoyl-CoA) (3HADDMNm)
   h2o + 4(r),8-dimethyl-trans-2-nonenoyl coenzyme a ⇌ 3(s)-hydroxy-4(r),8-dimethyl-nonanoyl-coa  (mitochondrion)
   Genes: Hadha

926. 3-hydroxyacyl-CoA dehydrogenase (dimethyl-nonanoyl-CoA) (3HDHDMNm)
   nicotinamide adenine dinucleotide + 3(s)-hydroxy-4(r),8-dimethyl-nonanoyl-coa → proton + nicotinamide adenine dinucleotide - reduced + 3-oxo-4(r),8-dimethyl-nonanoyl-coa  (mitochondrion)
   Genes: Hadha

927. acetyl-CoA C-acyltransferase (dimethyl-nonanoyl-CoA) (ACACTDMNm)
   coenzyme a + 3-oxo-4(r),8-dimethyl-nonanoyl-coa → acetyl-coa + 2,6 dimethylheptanoyl-coa  (mitochondrion)
   Genes: Acaa2 or Hadhb

928. alpha-Methylacyl-CoA racemase (dimethyl-heptanoyl-CoA) (AMACRDMHPm)
   2,6 dimethylheptanoyl-coa ⇌ 2(s),6-dimethyl-heptanoyl-coa  (mitochondrion)
   Genes: LOC100758278

929. acyl-CoA dehydrogenase (dimethyl-heptanoyl-CoA) (ACOADDMHPm)
   flavin adenine dinucleotide oxidized + 2(s),6-dimethyl-heptanoyl-coa → flavin adenine dinucleotide reduced + 2,6-dimethyl-trans-2-heptenoyl coenzyme a  (mitochondrion)
   Genes: Acadl or Acadvl or Acad9

930. 3-hydroxyacyl-CoA dehydratase (dimethyl-heptanoyl-CoA) (3HADDMHPm)
   h2o + 2,6-dimethyl-trans-2-heptenoyl coenzyme a ⇌ 3(s)-hydroxy-2(s),6-dimethyl-heptanoyl-coa  (mitochondrion)
   Genes: Hadha

931. 3-hydroxyacyl-CoA dehydrogenase (dimethyl-heptanoyl-CoA) (3HDHDMHPm)
   nicotinamide adenine dinucleotide + 3(s)-hydroxy-2(s),6-dimethyl-heptanoyl-coa → proton + nicotinamide adenine dinucleotide - reduced + 3-oxo-(2s)-methylisocapryloyl-coa  (mitochondrion)
   Genes: Hadha

932. acetyl-CoA C-acyltransferase (dimethyl-heptanoyl-CoA) (PCACTDMHPm)
   coenzyme a + 3-oxo-(2s)-methylisocapryloyl-coa → propanoyl-coa + 4-methyl-pentanoyl-coa  (mitochondrion)
   Genes: Scp2 or Scp2d1

933. acyl-CoA dehydrogenase (methyl-pentanoyl-CoA) (ACOADMPm)
   flavin adenine dinucleotide oxidized + 4-methyl-pentanoyl-coa → flavin adenine dinucleotide reduced + 4-methyl-trans-2-pentenoyl coenzyme a  (mitochondrion)
   Genes: Acadl or Acadvl or Acad9

934. RE3185M
   flavin adenine dinucleotide oxidized + 2(s),6-dimethyl-heptanoyl coenzyme a ⇌ flavin adenine dinucleotide reduced + 2,6-dimethyl-trans-2-heptenoyl coenzyme a  (mitochondrion)
   Genes: Acadm or Acadl or Acadsb or Acad11

935. Enoyl Coenzyme A Hydratase (RE3193M)
   h2o + 2,6-dimethyl-trans-2-heptenoyl coenzyme a ⇌ 3(s)-hydroxy-2(s),6-dimethyl-heptanoyl coenzyme a  (mitochondrion)
   Genes: Echs1 or Hadha or Ehhadh

936. 3-Hydroxyacyl Coenzyme A Dehydrogenase (RE3178M)
   nicotinamide adenine dinucleotide + 3(s)-hydroxy-2(s),6-dimethyl-heptanoyl coenzyme a ⇌ proton + nicotinamide adenine dinucleotide - reduced + 3-oxo-(2s)-methylisocapryloyl coenzyme a  (mitochondrion)
   Genes: Hadha or Ehhadh or Hadh or Hsd17b10 or Hadhb

937. 3-Hydroxyacyl Coenzyme A Dehydrogenase (RE3177M)
   nicotinamide adenine dinucleotide + 3(s)-hydroxy-4(r),8-dimethyl-nonanoyl coenzyme a ⇌ proton + nicotinamide adenine dinucleotide - reduced + 3-oxo-4(r),8-dimethyl-nonanoyl-coa  (mitochondrion)
   Genes: Hadha or Ehhadh or Hadh or Hsd17b10 or Hadhb

938. Medium-Chain Acyl Coenzyme A Dehydrogenase (RE3184M)
   flavin adenine dinucleotide oxidized + 4,8 dimethylnonanoyl-coa ⇌ flavin adenine dinucleotide reduced + 4(r),8-dimethyl-trans-2-nonenoyl coenzyme a  (mitochondrion)
   Genes: Acadm or Acadl or Acadsb or Acad11

939. Enoyl Coenzyme A Hydratase (RE3192M)
   h2o + 4(r),8-dimethyl-trans-2-nonenoyl coenzyme a ⇌ 3(s)-hydroxy-4(r),8-dimethyl-nonanoyl coenzyme a  (mitochondrion)
   Genes: Echs1 or Hadha or Ehhadh

940. Beta oxidation of fatty acid (C81CRN2tx)
   c8:1fatty acyl-carnitine, derived from c18:4 [peroxisome] → c8:1fatty acyl-carnitine, derived from c18:4 [cytosol]

941. Beta oxidation of fatty acid (C81CRN2tm)
   c8:1fatty acyl-carnitine, derived from c18:4 [cytosol] → c8:1fatty acyl-carnitine, derived from c18:4 [mitochondrion]
   Genes: Slc25a20

942. carnitine O-acetyltransferase, endolasmic reticulum (CSNATer), EC 2.3.1.7
   acetyl-coa + l-carnitine ⇌ coenzyme a + o acetylcarnitine c9h17no4  (endoplasmic reticulum)
   Genes: Crat

943. carnitine O-aceyltransferase, mitochondrial (CSNATm), EC 2.3.1.7
   coenzyme a + o acetylcarnitine c9h17no4 → acetyl-coa + l-carnitine  (mitochondrion)
   Genes: Crat

944. fatty acyl-CoA desaturase (n-C22:5CoA -> n-C22:6CoA) (DESAT22_2p)
   o2 + proton + nicotinamide adenine dinucleotide - reduced + clupanodonyl coa → 2 h2o + nicotinamide adenine dinucleotide + cervonyl coenzyme a  (peroxisome)
   Genes: Fads2 or Fads3

945. Absorption Or Uptake of 13-Docosenoic Acid into Cells (DOCO13EFATP)
   atp c10h12n5o13p3 [cytosol] + coenzyme a [cytosol] + 13z)-13-docosenoic acid [extracellular space] → amp c10h12n5o7p [cytosol] + diphosphate [cytosol] + Docosenoyl-CoA [cytosol]
   Genes: Slc27a1 or Slc27a2 or Slc27a3 or Slc27a4 or Slc27a5 or Slc27a6

946. acyl-coenzyme A thioesterase (n-C22:1CoA) (RE3239C)
   h2o + Docosenoyl-CoA ⇌ proton + coenzyme a + 13z)-13-docosenoic acid  (cytosol)
   Genes: Acot7 or Acot11 or Acot13 or LOC100773433

947. fatty-acid--CoA ligase (n-C22:1) (HMR_0319)
   atp c10h12n5o13p3 + coenzyme a + 13z)-13-docosenoic acid → amp c10h12n5o7p + diphosphate + Docosenoyl-CoA  (cytosol)
   Genes: Acsl4 or Acsbg1 or Acsl3 or Acsbg2 or Slc27a2 or Acsl1 or Acsl6 or Acsl5

948. fatty-acid--CoA ligase (n-C18:12) (FACOAL1811x)
   coenzyme a + atp c10h12n5o13p3 + trans-vaccenate → diphosphate + amp c10h12n5o7p + cis-vaccenoyl CoA  (peroxisome)
   Genes: Acsl1 or Acsl3 or Acsl4 or Acsl5 or Acsl6 or Acsbg1 or Acsbg2 or LOC100773414

949. Acyl Coenzyme A Oxidase (HMR_3360)
   o2 + cis-vaccenoyl CoA → hydrogen peroxide + (2E,9Z)-octadecadienoyl-CoA(4-)  (peroxisome)
   Genes: Acox3 or Acox1

950. fatty-acid--CoA ligase (n-C20:5) (FACOAL205x)
   coenzyme a + atp c10h12n5o13p3 + 5,8,11,14,17-eicosapentenoic acid → diphosphate + amp c10h12n5o7p + timnodonyl coenzyme a  (peroxisome)
   Genes: Acsl1 or Acsl3 or Acsl4 or Acsl6 or Acsbg1 or Acsbg2 or LOC100773414

951. fatty-acid--CoA ligase (n-C22:6) (FACOAL226x)
   coenzyme a + atp c10h12n5o13p3 + cervonic acid, c22:6 n-3 → diphosphate + amp c10h12n5o7p + cervonyl coenzyme a  (peroxisome)
   Genes: Acsl3 or Acsl1

952. fatty-acid--CoA ligase (butanoate), mitochondrial (FACOAL40im), EC 6.2.1.2
   coenzyme a + atp c10h12n5o13p3 + butyrate (n-c4:0) → amp c10h12n5o7p + diphosphate + butanoyl-coa  (mitochondrion)
   Genes: Acss3 or LOC100767739 or LOC100767354 or Acsm3

953. Beta oxidation of long chain fatty acid (FAOXC11)
   h2o + coenzyme a + nicotinamide adenine dinucleotide + flavin adenine dinucleotide oxidized + 4,8 dimethylnonanoyl-coa → acetyl-coa + proton + nicotinamide adenine dinucleotide - reduced + flavin adenine dinucleotide reduced + 2,6 dimethylheptanoyl-coa  (mitochondrion)
   Genes: Acadm or Acadl or (Acadvl and Hadha and Hadhb and Decr1 and Eci1) or LOC100773350 or Eci2

954. Beta oxidation of long chain fatty acid (odd chain) (FAOXC130110m)
   h2o + coenzyme a + nicotinamide adenine dinucleotide + flavin adenine dinucleotide oxidized + c13:0 fatty acyl-coa → acetyl-coa + proton + nicotinamide adenine dinucleotide - reduced + flavin adenine dinucleotide reduced + c11:0 fatty acyl-coa  (mitochondrion)
   Genes: (Acadl or Acadm) and (Echs1 or Hadh) and Hadha and (Acaa2 or Hadhb)

955. Beta oxidation of long chain fatty acid (odd chain) (FAOXC11090m)
   h2o + coenzyme a + nicotinamide adenine dinucleotide + flavin adenine dinucleotide oxidized + c11:0 fatty acyl-coa → acetyl-coa + proton + nicotinamide adenine dinucleotide - reduced + flavin adenine dinucleotide reduced + c9:0 fatty acyl-coa  (mitochondrion)
   Genes: (Acadl or Acadm) and (Echs1 or Hadh or Hadha) and (Acaa2 or Hadhb)

956. Beta oxidation of long chain fatty acid (odd chain) (FAOXC9070m)
   h2o + coenzyme a + nicotinamide adenine dinucleotide + flavin adenine dinucleotide oxidized + c9:0 fatty acyl-coa → acetyl-coa + proton + nicotinamide adenine dinucleotide - reduced + flavin adenine dinucleotide reduced + c7:0 fatty acyl-coa  (mitochondrion)
   Genes: Acadm and Echs1 and Hadh and Acaa2